Anaplerotic Reactions in an organism or community that the file does not name
Subsystem of SRR9220050.asm1 (Gibbons-Lab/2021_microbiome_course_data), a genome-scale metabolic model of an organism or community that the file does not name. It holds 8 reactions and 11 genes.
The model file names no subsystems; reactions are grouped by the subsystem or pathway that their identifiers have in BiGG, VMH, KEGG or MetaCyc, so a group may be only a fragment of its pathway.

1. Isocitrate lyase (ICL), EC 4.1.3.1
   Isocitrate -> Glyoxylate + Succinate  (cytosol)
   Genes: k141_83_13

2. Malate synthase (MALS), EC 2.3.3.9
   Acetyl-CoA + Glyoxylate + H2O -> CoA + H+ + L-Malate  (cytosol)
   Genes: k141_49_43 or k141_83_14

3. Malic enzyme (NAD) (ME1), EC 1.1.1.38, 1.1.1.39
   L-Malate + NAD+ -> CO2 + NADH + Pyruvate  (cytosol)
   Genes: k141_128_4 or k141_147_11

4. Malic enzyme (NADP) (ME2), EC 1.1.1.40
   L-Malate + NADP+ -> CO2 + NADPH + Pyruvate  (cytosol)
   Genes: k141_128_4 or k141_147_11

5. Inorganic diphosphatase (PPA), EC 3.6.1.1
   H2O + Diphosphate -> H+ + 2 Phosphate  (cytosol)
   Genes: k141_128_45 or k141_258_25 or k141_293_95 or k141_54_90

6. Inorganic triphosphatase (PPA2), EC 3.6.1.25
   H2O + Inorganic triphosphate -> H+ + Phosphate + Diphosphate  (cytosol)
   Genes: k141_128_45 or k141_54_90

7. Phosphoenolpyruvate carboxylase (PPC), EC 4.1.1.31
   CO2 + H2O + Phosphoenolpyruvate -> H+ + Oxaloacetate + Phosphate  (cytosol)
   Genes: k141_18_61

8. Phosphoenolpyruvate carboxykinase (PPCK), EC 4.1.1.49
   ATP + Oxaloacetate -> ADP + CO2 + Phosphoenolpyruvate  (cytosol)
   Genes: k141_212_60

Genes: k141_83_13, k141_49_43, k141_83_14, k141_128_4, k141_147_11, k141_128_45, k141_258_25, k141_293_95, k141_54_90, k141_18_61, k141_212_60